One subsystem of Escherichia_coli_K12_SEED_model (ErlonMendes/Engenharia-Quimica-MATLAB), a genome-scale metabolic model of Escherichia coli K-12: 3 reactions and 4 genes.

1. L-Valine:pyruvate aminotransferase, EC 2.6.1.66
   Pyruvate + L-Valine ⇌ L-Alanine + 3-Methyl-2-oxobutanoate  (cytosol)
   Genes: peg.3506

2. L-Alanine racemase, EC 5.1.1.1
   L-Alanine ⇌ D-Alanine  (cytosol)
   Genes: (peg.1176) or (peg.3963)

3. L-Valine:2-oxoglutarate aminotransferase, EC 2.6.1.6
   2-Oxoglutarate + L-Valine ⇌ L-Glutamate + 3-Methyl-2-oxobutanoate  (cytosol)
   Genes: peg.3700

Genes: peg.3506, peg.1176, peg.3963, peg.3700

Subsystem: Alanine biosynthesis